Propanoate metabolism in Desulfitobacterium dehalogenans (strain ATCC 51507 / DSM 9161 / JW/IU-DC1)
Subsystem of Path2Models BMID000000142715, a genome-scale metabolic model of Desulfitobacterium dehalogenans (strain ATCC 51507 / DSM 9161 / JW/IU-DC1). It holds 12 reactions and 23 genes.
The model assigns no subsystems; reactions are grouped by the KEGG pathway of their KEGG reaction, so a group may be only a fragment of its pathway. Arrows are two-way because the pipeline did not curate directions.

reaction | equation | compartment | EC | gene rule | PMID
Acetyl-CoA:acetyl-CoA C-acetyltransferase | CoA + acetoacetyl-CoA(4-) <=> 2 acetyl-CoA(4-) | intracellular | 2.3.1.16, 2.3.1.9 | Desde_0524 or Desde_0528 or Desde_2308 or Desde_2981 or Desde_3604 | -
Acetyl-CoA:carbon-dioxide ligase (ADP-forming) | H(+) + malonyl-CoA(5-) + ADP + phosphate <=> acetyl-CoA(4-) + ATP + bicarbonate | intracellular | 6.4.1.2 | Desde_1928 or Desde_1929 or Desde_2945 | -
Propanoyl-CoA:carbon-dioxide ligase (ADP-forming) | H(+) + (S)-methylmalonyl-CoA(5-) + ADP + phosphate <=> ATP + bicarbonate + propionyl-CoA(4-) | intracellular | 6.4.1.3 | Desde_0788 | -
propanoyl-CoA:phosphate propanoyltransferase | CoA + propanoyl phosphate <=> propionyl-CoA(4-) + phosphate | intracellular | 2.3.1.8, 2.3.1.n10 | Desde_3400 or Desde_4184 | -
propanoyl-CoA:formate C-propanoyltransferase | formate + propionyl-CoA(4-) <=> CoA + 2-oxobutanoate | intracellular | 2.3.1.54 | Desde_0364 or Desde_4197 | -
2-oxobutanoate:ferredoxin 2-oxidoreductase (CoA-propanoylating) | 2 H(+) + CO(2) + 2 reduced ferredoxin + propionyl-CoA(4-) <=> CoA + 2-oxobutanoate + 2 oxidized ferredoxin | intracellular | 1.2.7.1, 1.2.7.2 | Desde_2138 or Desde_2139 or Desde_2140 or Desde_2141 | -
Propionyladenylate:CoA propionyltransferase | H(+) + AMP + propionyl-CoA(4-) <=> CoA + propanoyl-AMP(1-) | intracellular | 6.2.1.1, 6.2.1.17 | Desde_0462 | -
ATP:propanoate adenylyltransferase | H(+) + ATP + propionate <=> diphosphate(3-) + propanoyl-AMP(1-) | intracellular | 2.8.3.1, 6.2.1.1, 6.2.1.17 | Desde_0462 | -
ATP:propanoate phosphotransferase | ATP + propionate <=> propanoyl phosphate + ADP | intracellular | 2.7.2.1, 2.7.2.15 | Desde_3286 | -
Succinate:CoA ligase (ADP-forming) | ADP + phosphate + succinyl-CoA(5-) <=> CoA + succinate(2-) + ATP | intracellular | 6.2.1.4, 6.2.1.5 | Desde_2556 or Desde_2558 | -
Succinate:CoA ligase (GDP-forming) | H(+) + CoA + succinate(2-) + GTP <=> GDP(2-) + phosphate + succinyl-CoA(5-) | intracellular | 6.2.1.4 | Desde_2556 or Desde_2558 | -
(R)-Methylmalonyl-CoA CoA-carbonylmutase | succinyl-CoA(5-) <=> (R)-methylmalonyl-CoA(5-) | intracellular | 5.4.99.2 | Desde_3606 or Desde_3607 | -

Genes: Desde_2556, Desde_2558, Desde_0524, Desde_0528, Desde_2308, Desde_2981, Desde_3604, Desde_3606, Desde_3607, Desde_0788, Desde_1928, Desde_1929, Desde_2945, Desde_3400, Desde_4184, Desde_0364, Desde_4197, Desde_0462, Desde_3286, Desde_2138, Desde_2139, Desde_2140, Desde_2141